# Cardiolipin Biosynthesis CL(22:5(4Z,7Z,10Z,13Z,16Z)/16:0/22:6(4Z,7Z,10Z,13Z,16Z,19Z)/16:0) (SMP0029842, PW030719)

Organism: Homo sapiens
Category: Metabolic

## Summary
Cardiolipin (CL) is an important component of the inner mitochondrial membrane where it constitutes about 20% of the total lipid composition. It is essential for the optimal function of numerous enzymes that are involved in mitochondrial energy metabolism. (Wikipedia) Cardiolipin biosynthesis occurs mainly in the mitochondria, but there also exists an alternative synthesis route for CDP-diacylglycerol that takes place in the endoplasmic reticulum. This second route may supplement this pathway. All membrane-localized enzymes are coloured dark green in the image. First, dihydroxyacetone phosphate (or glycerone phosphate) from glycolysis is used by the cytosolic enzyme glycerol-3-phosphate dehydrogenase [NAD(+)] to synthesize sn-glycerol 3-phosphate. Second, the mitochondrial outer membrane enzyme glycerol-3-phosphate acyltransferase esterifies an acyl-group to the sn-1 position of sn-glycerol 3-phosphate to form 1-acyl-sn-glycerol 3-phosphate (lysophosphatidic acid or LPA). Third, the enzyme 1-acyl-sn-glycerol-3-phosphate acyltransferase converts LPA into phosphatidic acid (PA or 1,2-diacyl-sn-glycerol 3-phosphate) by esterifying an acyl-group to the sn-2 position of the glycerol backbone. PA is then transferred to the inner mitochondrial membrane to continue cardiolipin synthesis. Fourth, magnesium-dependent phosphatidate cytidylyltransferase catalyzes the conversion of PA into CDP-diacylglycerol. Fifth, CDP-diacylglycerol--glycerol-3-phosphate 3-phosphatidyltransferase synthesizes phosphatidylglycerophosphate (PGP). Sixth, phosphatidylglycerophosphatase and protein-tyrosine phosphatase dephosphorylates PGP to form phosphatidylglycerol (PG). Last, cardiolipin synthase catalyzes the synthesis of cardiolipin by transferring a phosphatidyl group from a second CDP-diacylglycerol to PG. It requires a divalent metal cation cofactor.

## Proteins
Phosphatidate cytidylyltransferase 2 (CDS2, O95674); Cardiolipin synthase (CRLS1, Q9UJA2); CDP-diacylglycerol--glycerol-3-phosphate 3-phosphatidyltransferase, mitochondrial (PGS1, Q32NB8); Glycerol-3-phosphate acyltransferase 1, mitochondrial (GPAM, Q9HCL2); Glycerol-3-phosphate dehydrogenase [NAD(+)], cytoplasmic (GPD1, P21695); Phosphatidylglycerophosphatase and protein-tyrosine phosphatase 1 (PTPMT1, Q8WUK0); 1-acyl-sn-glycerol-3-phosphate acyltransferase epsilon (AGPAT5, Q9NUQ2)

## Metabolites
CDP-DG(22:5(4Z,7Z,10Z,13Z,16Z)/16:0); CDP-DG(22:6(4Z,7Z,10Z,13Z,16Z,19Z)/16:0); CL(22:5(4Z,7Z,10Z,13Z,16Z)/16:0/22:6(4Z,7Z,10Z,13Z,16Z,19Z)/16:0); Coenzyme A; Cytidine monophosphate; Cytidine triphosphate; Dihydroxyacetone phosphate; Glycerol 3-phosphate; Hydrogen Ion; LPA(22:5(4Z,7Z,10Z,13Z,16Z)/0:0); NAD; NADH; Osbondoyl-CoA; PA(22:5(4Z,7Z,10Z,13Z,16Z)/16:0); PG(22:5(4Z,7Z,10Z,13Z,16Z)/16:0); PGP(22:5(4Z,7Z,10Z,13Z,16Z)/16:0); Palmityl-CoA; Phosphate; Pyrophosphate; Water

## Reactions
1. NADH + Dihydroxyacetone phosphate + Hydrogen Ion => NAD + Glycerol 3-phosphate; catalyst: Glycerol-3-phosphate dehydrogenase [NAD(+)], cytoplasmic (GPD1)
2. Osbondoyl-CoA + Glycerol 3-phosphate => Coenzyme A + LPA(22:5(4Z,7Z,10Z,13Z,16Z)/0:0); catalyst: Glycerol-3-phosphate acyltransferase 1, mitochondrial (GPAM)
3. Palmityl-CoA + LPA(22:5(4Z,7Z,10Z,13Z,16Z)/0:0) => Coenzyme A + PA(22:5(4Z,7Z,10Z,13Z,16Z)/16:0); catalyst: 1-acyl-sn-glycerol-3-phosphate acyltransferase epsilon (AGPAT5)
4. Cytidine triphosphate + PA(22:5(4Z,7Z,10Z,13Z,16Z)/16:0) => Pyrophosphate + CDP-DG(22:5(4Z,7Z,10Z,13Z,16Z)/16:0); catalyst: Phosphatidate cytidylyltransferase 2 (CDS2); EC 2.7.7.41
5. Glycerol 3-phosphate + CDP-DG(22:5(4Z,7Z,10Z,13Z,16Z)/16:0) => Cytidine monophosphate + PGP(22:5(4Z,7Z,10Z,13Z,16Z)/16:0); catalyst: CDP-diacylglycerol--glycerol-3-phosphate 3-phosphatidyltransferase, mitochondrial (PGS1); EC 2.7.8.5
6. Water + PGP(22:5(4Z,7Z,10Z,13Z,16Z)/16:0) => PG(22:5(4Z,7Z,10Z,13Z,16Z)/16:0) + Phosphate; catalyst: Phosphatidylglycerophosphatase and protein-tyrosine phosphatase 1 (PTPMT1)
7. PG(22:5(4Z,7Z,10Z,13Z,16Z)/16:0) + CDP-DG(22:6(4Z,7Z,10Z,13Z,16Z,19Z)/16:0) => Cytidine monophosphate + CL(22:5(4Z,7Z,10Z,13Z,16Z)/16:0/22:6(4Z,7Z,10Z,13Z,16Z,19Z)/16:0); catalyst: Cardiolipin synthase (CRLS1)

## Linked pathways
Glycolysis via Dihydroxyacetone phosphate

## References
PMID 16678169, PMID 21173190, PMID 22409430, PMID 18238778, PMID 16460752, PMID 24549054, PMID 7772607, PMID 14702039, PMID 17974005